Prostaglandin biosynthesis in Homo sapiens
Subsystem of blankName (saracardoso/Metabolic_Models), a genome-scale metabolic model of Homo sapiens. It holds 61 reactions and 39 genes.

reaction | equation | compartment | EC | gene rule | PMID
MAR01305 | arachidonate + 2 O2 -> prostaglandin G2 | endoplasmic reticulum | 1.14.99.1 | PTGS2 or PTGS1 | 4521806, 4776443 Closed in the default model.
MAR01307 | 2 H+ + prostaglandin G2 -> H2O + prostaglandin H2 | endoplasmic reticulum | 1.14.99.1 | PTGS2 or PTGS1 | 4514999 Closed in the default model.
MAR01308 | prostaglandin H2 -> prostaglandin I2 | endoplasmic reticulum | 5.3.99.4 | PTGIS | 15115769
MAR01310 | 6-oxo-prostaglandin F1alpha <-> H2O + prostaglandin I2 | endoplasmic reticulum | - | - | 10534257
MAR01313 | prostaglandin H2 -> thromboxane A2 | endoplasmic reticulum | 5.3.99.5 | TBXAS1 | 7925341, 11465543
MAR01315 | H2O + thromboxane A2 -> thromboxane B2 | endoplasmic reticulum | - | - | - Closed in the default model.
MAR01317: NAD Dependent 11-Hydroxythromboxane B2 Dehydrogenase | 11-dehydro-thromboxane B2 + H+ + NADH <-> NAD+ + thromboxane B2 | cytosol | - | - | -
MAR01319 | 6-oxo-prostaglandin E1 + H+ + NADH <-> 6-oxo-prostaglandin F1alpha + NAD+ | cytosol | - | - | -
MAR01318 | 6-oxo-prostaglandin F1alpha -> H2O + prostaglandin I2 | cytosol | - | - | - Closed in the default model.
MAR01320 | 6-oxo-prostaglandin F1alpha + 2 H+ + 2 NADH <-> H2O + 2 NAD+ + prostaglandin F1alpha | cytosol | - | - | -
MAR01321 | H2O + prostaglandin A2 -> prostaglandin E2 | cytosol | 4.2.1.- | RPP14 or SCARF2 | 10200320, 234423 Closed in the default model.
MAR01324 | H2O + prostaglandin B2 <-> prostaglandin E2 | cytosol | - | - | 11447235
MAR01341 | H2O + prostaglandin-PGE2-glyceryl ester <-> glycerol + H+ + prostaglandin E2 | cytosol | 3.1.-.- | - | 11447235
MAR01342 | H2O + prostaglandin-PGE2-1-glyceryl ester <-> glycerol + H+ + prostaglandin E2 | cytosol | 3.1.-.- | - | 11447235
MAR01343 | H2O + prostaglandin-PGE2-3-glyceryl ester <-> glycerol + H+ + prostaglandin E2 | cytosol | 3.1.-.- | - | 11447235
MAR01347 | 2-arachidonoylglycerol + H2O <-> arachidonate + glycerol + H+ | cytosol | 3.5.1.99 | FAAH | 12023533, 11585048
MAR01346 | arachidonate + ethanolamine -> anandamide + H2O | cytosol | 3.5.1.99 | FAAH | 11585048, 12023533, 12060782, 11585048
MAR01364 | arachidonate + O2- -> 12-peroxy-(5Z,8Z,10E,14Z)-eicosatetraenoate + H+ | cytosol | - | - | 2123555 Closed in the default model.
MAR01365 | 12-peroxy-(5Z,8Z,10E,14Z)-eicosatetraenoate + ascorbate + O2 -> 11,15-cyclo-12,14-cycloperoxy-8-hydroperoxy-(5Z,9E)-eicosadienoate + monodehydroascorbate | cytosol | - | - | 2123555
MAR01366 | 11,15-cyclo-12,14-cycloperoxy-8-hydroperoxy-(5Z,9E)-eicosadienoate + 4 H+ <-> 11,15-cyclo-8,12,14-trihydroxy-(5Z,9E)-eicosadienoic acid + H2O | cytosol | - | - | 2123555
MAR01322 | prostaglandin A2 -> prostaglandin C2 | cytosol | 5.3.-.- | - | 234423 Closed in the default model.
MAR01323 | prostaglandin B2 -> prostaglandin C2 | cytosol | 5.3.3.9 | - | 234423 Closed in the default model.
MAR01328 | 15-keto-prostaglandin F2alpha + H+ + NADH <-> NAD+ + prostaglandin F2alpha | cytosol | - | - | -
MAR01325 | NAD+ + prostaglandin F2alpha -> H+ + NADH + prostaglandin H2 | cytosol | 1.1.1.188 | AKR1C3 | -
MAR01312 | prostaglandin H2 -> prostaglandin E2 | cytosol | 5.3.99.3 | PTGES3 or PTGES2 or PTGES | 10922363 Closed in the default model.
MAR01330 | prostaglandin H2 -> prostaglandin D2 | cytosol | 5.3.99.2 | PTGDS or HPGDS | - Closed in the default model.
MAR01329 | H+ + NADPH + prostaglandin D2 -> NADP+ + prostaglandin F2alpha | cytosol | 1.1.1.188 | AKR1C3 | - Closed in the default model.
MAR01326 | NADP+ + prostaglandin F2alpha -> H+ + NADPH + prostaglandin H2 | cytosol | 1.1.1.188 | AKR1C3 | 12543809, 7948008 Closed in the default model.
MAR01339 | 12(S)-HHT + H+ + malonic-dialdehyde <-> prostaglandin H2 | cytosol | 5.3.99.5 | TBXAS1 | 6812567, 6440597, 11097184, 6440597
MAR01327 | NADP+ + prostaglandin F2alpha -> H+ + NADPH + prostaglandin E2 | cytosol | 1.1.1.184, 1.1.1.189 | DHRS4 or CBR1 or CBR3 or AKR1C3 | - Closed in the default model.
MAR01336 | 15-dehydro-prostaglandin D2 + H+ + NADPH <-> NADP+ + prostaglandin D2 | cytosol | - | - | -
MAR01338 | 15-deoxy-delta-12,14-PGD2 + H2O <-> prostaglandin D2 | cytosol | - | - | -
MAR01383 | 9-deoxy-delta12-PGD2 + H2O <-> 2 H+ + prostaglandin D2 | cytosol | - | - | 9755286
MAR01333 | H2O + prostaglandin J2 <-> prostaglandin D2 | endoplasmic reticulum | - | - | 9755286, 10200320, 10200320, 11786541, 8521498, 8521498, 11786541
MAR01334 | 15-deoxy-PGD2 + H2O -> prostaglandin D2 | cytosol | - | - | 8521498, 11786541 Closed in the default model.
MAR01335 | delta-12-prostaglandin J2 + H2O -> prostaglandin D2 | endoplasmic reticulum | - | - | 9755286 Closed in the default model.
MAR01337 | 13,14-dihydro-15-keto-PGD2 <-> 15-dehydro-prostaglandin D2 + 2 H+ | cytosol | - | - | -
MAR01344 | 15-oxo-prostaglandin E2-glyceryl ester + H+ + NADPH <-> NADP+ + prostaglandin-PGE2-glyceryl ester | cytosol | 1.1.1.141 | HPGD | -
MAR01345 | H2O + prostaglandin-PGB2-glyceryl ester <-> prostaglandin-PGE2-glyceryl ester | cytosol | - | - | 11447235
MAR01350 | 2-arachidonoylglycerol + O2 -> 12-hydroperoxyeicosatetraenoate-glyceryl-ester | cytosol | 1.14.99.1 | PTGS2 or PTGS1 | 12244105
MAR01370 | GSH + prostaglandin A2 <-> S-(PGA2)-glutathione | cytosol | 2.5.1.18 | MGST1 or GSTO2 or GSTP1 or MGST2 or GSTT2 or GSTZ1 or GSTT2B or GSTM1 or GSTM5 or GSTM3 or MGST3 or PTGES or GSTO1 or HPGDS or GSTM4 or GSTA4 or GSTA3 or GSTA5 or GSTK1 or GSTM2 or GSTA1 or GSTA2 | 9755286
MAR01374 | 15-deoxy-delta-12,14-PGJ2 + H2O <-> delta-12-prostaglandin J2 | cytosol | - | - | -
MAR01373 | delta-12-prostaglandin J2 <-> prostaglandin J2 | cytosol | - | - | -
MAR01332 | H2O + prostaglandin J2 -> prostaglandin D2 | cytosol | - | - | 9755286, 10200320, 10200320, 11786541, 8521498, 8521498, 11786541 Closed in the default model.
MAR01367 | GSH + prostaglandin J2 <-> S-(PGJ2)-glutathione | cytosol | 1.1.1.188, 2.5.1.18 | MGST1 or GSTO2 or GSTP1 or MGST2 or GSTT2 or GSTZ1 or GSTT2B or GSTM1 or GSTM5 or GSTM3 or MGST3 or PTGES or GSTO1 or HPGDS or GSTM4 or GSTA4 or GSTA3 or GSTA5 or AKR1C3 or GSTK1 or GSTM2 or GSTA1 or GSTA2 | 9755286, 9755286
MAR01379 | delta-12-prostaglandin J2 + GSH <-> S-(9-deoxy-delta9,12-PGD2)-glutathione | cytosol | 2.5.1.18 | MGST1 or GSTO2 or GSTP1 or MGST2 or GSTT2 or GSTZ1 or GSTT2B or GSTM1 or GSTM5 or GSTM3 or MGST3 or PTGES or GSTO1 or HPGDS or GSTM4 or GSTA4 or GSTA3 or GSTA5 or GSTK1 or GSTM2 or GSTA1 or GSTA2 | 9755286
MAR01382 | H+ + NADPH + S-(9-deoxy-delta9,12-PGD2)-glutathione <-> NADP+ + S-(11-OH-9-deoxy-delta9,12-PGD2)-glutathione | cytosol | 1.1.1.188 | AKR1C3 | 9755286
MAR01375 | 15-deoxy-prostaglandin J2 + H2O -> prostaglandin J2 | cytosol | - | - | 10200320, 8521498, 11786541 Closed in the default model.
MAR01376 | 15-deoxy-prostaglandin J2 + H2O -> delta-12-prostaglandin J2 | cytosol | - | - | 11786541, 8521498, 11786541, 8521498 Closed in the default model.
MAR01384 | 9-deoxy-delta12-PGD2 + GSH <-> S-(9-deoxy-delta12-PGD2)-glutathione | cytosol | 2.5.1.18 | MGST1 or GSTO2 or GSTP1 or MGST2 or GSTT2 or GSTZ1 or GSTT2B or GSTM1 or GSTM5 or GSTM3 or MGST3 or PTGES or GSTO1 or HPGDS or GSTM4 or GSTA4 or GSTA3 or GSTA5 or GSTK1 or GSTM2 or GSTA1 or GSTA2 | 9755286
MAR01387 | H+ + NADPH + S-(9-deoxy-delta12-PGD2)-glutathione <-> NADP+ + S-(11-hydroxy-9-deoxy-delta12-PGD2)-glutathione | cytosol | 1.1.1.188 | AKR1C3 | 9755286
MAR01388 | dihomo-gamma-linolenate + O2 -> 15-HpETrE | cytosol | 1.13.11.33 | ALOX15 or ALOX15B | -
MAR01389 | 15(S)-HETrE + H2O <-> 15-HpETrE + 2 H+ | cytosol | - | - | 10617998, 1329675
MAR01390 | dihomo-gamma-linolenate + 2 O2 -> prostaglandin G1 | cytosol | 1.14.99.1 | PTGS2 or PTGS1 | 9115911, 9732298 Closed in the default model.
MAR01391 | dihomo-gamma-linolenate + 2 O2 -> prostaglandin G1 | endoplasmic reticulum | 1.14.99.1 | PTGS2 or PTGS1 | 9115911, 9732298
MAR01393 | 2 H+ + prostaglandin G1 <-> H2O + prostaglandin H1 | endoplasmic reticulum | 1.14.99.1 | PTGS2 or PTGS1 | -
MAR01395 | H2O + prostaglandin A1 -> prostaglandin E1 | cytosol | 4.2.1.- | RPP14 or SCARF2 | 234423 Closed in the default model.
MAR01394 | prostaglandin E1 -> prostaglandin H1 | cytosol | 5.3.99.3 | PTGES3 or PTGES2 or PTGES | 9732298, 9115911 Closed in the default model.
MAR01398 | GSH + prostaglandin A1 <-> S-(PGA1)-glutathione | cytosol | 2.5.1.18 | MGST1 or GSTO2 or GSTP1 or MGST2 or GSTT2 or GSTZ1 or GSTT2B or GSTM1 or GSTM5 or GSTM3 or MGST3 or PTGES or GSTO1 or HPGDS or GSTM4 or GSTA4 or GSTA3 or GSTA5 or GSTK1 or GSTM2 or GSTA1 or GSTA2 | 9755286
MAR01401 | prostaglandin A1 -> prostaglandin C1 | cytosol | 5.3.3.9 | - | 234423 Closed in the default model.
MAR01402 | prostaglandin B1 -> prostaglandin C1 | cytosol | 5.3.3.9 | - | 234423 Closed in the default model.